Path2Models BMID000000140554: Pyruvate metabolism
Organism: Vibrio fischeri (strain MJ11)
35 reactions and 51 genes.
The model assigns no subsystems; reactions are grouped by the KEGG pathway of their KEGG reaction, so a group may be only a fragment of its pathway. Arrows are two-way because the pipeline did not curate directions.

reaction | equation | compartment | EC | gene rule | PMID
acetyl-CoA:phosphate acetyltransferase | CoA + acetyl phosphate(2-) <-> acetyl-CoA(4-) + phosphate | intracellular | 2.3.1.8 | VFMJ11_0874 | -
acetyl-CoA:enzyme N6-(dihydrolipoyl)lysine S-acetyltransferase | dihydrolipoylprotein + acetyl-CoA(4-) <-> CoA + [Dihydrolipoyllysine-residue acetyltransferase] S-acetyldihydrolipoyllysine | intracellular | 2.3.1.12 | VFMJ11_2293 or VFMJ11_2292 or VFMJ11_2294 or VFMJ11_2413 | -
R03270 | H(+) + [Dihydrolipoyllysine-residue acetyltransferase] S-acetyldihydrolipoyllysine + Thiamine diphosphate <-> 2-Hydroxyethyl-ThPP + Enzyme N6-(lipoyl)lysine | intracellular | 1.2.4.1 | VFMJ11_2294 or VFMJ11_2292 or VFMJ11_2293 or VFMJ11_2413 | -
pyruvate:thiamin diphosphate acetaldehydetransferase (decarboxylating) | H(+) + H(+) + pyruvate + Thiamine diphosphate <-> CO(2) + 2-Hydroxyethyl-ThPP | intracellular | 1.2.4.1, 2.2.1.6, 4.1.1.1 | VFMJ11_2294 or VFMJ11_2374 or VFMJ11_2375 or VFMJ11_2691 or VFMJ11_2692 or VFMJ11_2292 or VFMJ11_2293 or VFMJ11_2413 | -
ATP:oxaloacetate carboxy-lyase (transphosphorylating;phosphoenolpyruvate-forming) | CO(2) + ADP + phosphoenolpyruvate <-> ATP + oxaloacetate | intracellular | 4.1.1.49 | VFMJ11_2601 or VFMJ11_2420 | -
(S)-malate:NAD+ oxidoreductase | H(+) + NADH(2-) + oxaloacetate <-> NAD(+) + (S)-malate | intracellular | 1.1.1.299, 1.1.1.37, 1.1.1.38 | VFMJ11_0264 | -
(S)-malate hydro-lyase (fumarate-forming) | H2O + fumarate(2-) <-> (S)-malate | intracellular | 4.2.1.2 | VFMJ11_1256 | -
(S)-malate:NAD+ oxidoreductase (decarboxylating) | NAD(+) + (S)-malate <-> NADH(2-) + CO(2) + pyruvate | intracellular | 1.1.1.38, 1.1.1.39, 1.1.1.40, 4.1.1.3 | VFMJ11_1654 or VFMJ11_2384 | -
phosphate:oxaloacetate carboxy-lyase (adding phosphate;phosphoenolpyruvate-forming) | H(+) + oxaloacetate + phosphate <-> CO(2) + H2O + phosphoenolpyruvate | intracellular | 4.1.1.31 | VFMJ11_2420 or VFMJ11_2601 | -
oxaloacetate carboxy-lyase (pyruvate-forming) | H(+) + oxaloacetate <-> CO(2) + pyruvate | intracellular | 1.1.1.38, 1.1.1.40, 4.1.1.-, 4.1.1.3 | VFMJ11_0550 or VFMJ11_0551 or VFMJ11_0552 | -
(S)-Malate:NADP+ oxidoreductase(oxaloacetate-decarboxylating) | CO(2) + pyruvate + NADPH <-> NADP(+) + (S)-malate | intracellular | 1.1.1.38, 1.1.1.39, 1.1.1.40, 4.1.1.3 | VFMJ11_2384 | -
acetyl-CoA:glyoxylate C-acetyltransferase (thioester-hydrolysing, carboxymethyl-forming) | H2O + acetyl-CoA(4-) + glyoxylate <-> H(+) + CoA + (S)-malate | intracellular | 2.3.3.9, 4.1.3.2 | VFMJ11_2107 or VFMJ11_A0292 | -
(S)-malate:NADP+ oxidoreductase | H(+) + oxaloacetate + NADPH <-> NADP(+) + (S)-malate | intracellular | 1.1.1.299, 1.1.1.82 | VFMJ11_0264 | -
pyruvate:ferredoxin 2-oxidoreductase (CoA-acetylating) | H(+) + CO(2) + reduced ferredoxin + acetyl-CoA(4-) <-> CoA + oxidized ferredoxin + pyruvate | intracellular | 1.2.7.-, 1.2.7.1 | VFMJ11_1700 or VFMJ11_2292 or VFMJ11_2293 or VFMJ11_2294 or VFMJ11_2413 or VFMJ11_A0177 | -
ATP:pyruvate 2-O-phosphotransferase | pyruvate + ATP <-> H(+) + ADP + phosphoenolpyruvate | intracellular | 2.7.1.40 | VFMJ11_2370 or VFMJ11_A0541 or VFMJ11_0639 or VFMJ11_1325 | -
ATP:pyruvate,water phosphotransferase | H2O + pyruvate + ATP <-> 2 H(+) + AMP + phosphoenolpyruvate + phosphate | intracellular | 2.7.9.2 | VFMJ11_1325 or VFMJ11_2370 or VFMJ11_A0541 | -
NTP:pyruvate O2-phosphotransferase | pyruvate + ribonucleoside triphosphate <-> ribonucleoside diphosphate + phosphoenolpyruvate | intracellular | 2.7.1.40 | VFMJ11_2370 or VFMJ11_A0541 or VFMJ11_1325 | -
GTP:oxaloacetate carboxy-lyase (adding GTP;phosphoenolpyruvate-forming) | H(+) + oxaloacetate + GTP <-> CO(2) + GDP(2-) + phosphoenolpyruvate | intracellular | 4.1.1.32 | VFMJ11_2420 or VFMJ11_2601 | -
ITP:oxaloacetate carboxy-lyase (adding ITP; phosphoenolpyruvate-forming) | H(+) + CO(2) + phosphoenolpyruvate + IDP <-> ITP(3-) + oxaloacetate | intracellular | 4.1.1.32, 4.1.1.49 | VFMJ11_2420 or VFMJ11_2601 | -
Pyruvate:carbon-dioxide ligase (ADP-forming) | pyruvate + ATP + bicarbonate <-> H(+) + oxaloacetate + ADP + phosphate | intracellular | 6.4.1.1 | VFMJ11_0550 or VFMJ11_0551 or VFMJ11_0552 | -
(R)-Lactate:NAD+ oxidoreductase | H(+) + NADH(2-) + pyruvate <-> (R)-lactate + NAD(+) | intracellular | 1.1.1.28 | VFMJ11_1128 | -
(R)-S-Lactoylglutathione hydrolase | H(+) + (R)-lactate + glutathione <-> (R)-S-lactoylglutathionate(1-) + H2O | intracellular | 3.1.2.6 | VFMJ11_2073 | -
(R)-S-Lactoylglutathione methylglyoxal-lyase (isomerizing) | methylglyoxal + glutathione <-> (R)-S-lactoylglutathionate(1-) | intracellular | 4.4.1.5 | VFMJ11_0967 or VFMJ11_1293 or VFMJ11_A0148 | -
enzyme N6-(dihydrolipoyl)lysine:NAD+ oxidoreductase | H(+) + NADH(2-) + Enzyme N6-(lipoyl)lysine <-> dihydrolipoylprotein + NAD(+) | intracellular | 1.8.1.4 | VFMJ11_2292 or VFMJ11_2413 or VFMJ11_0861 or VFMJ11_0862 or VFMJ11_2293 or VFMJ11_2294 | -
acetaldehyde:NAD+ oxidoreductase (CoA-acetylating) | H(+) + NADH(2-) + acetyl-CoA(4-) <-> CoA + acetaldehyde + NAD(+) | intracellular | 1.2.1.10 | VFMJ11_0957 | -
Acetyl-CoA:formate C-acetyltransferase | CoA + pyruvate <-> acetyl-CoA(4-) + formate | intracellular | 1.97.1.4, 2.3.1.54 | VFMJ11_1700 or VFMJ11_A0177 or VFMJ11_2292 or VFMJ11_2293 or VFMJ11_2294 or VFMJ11_2413 | -
acetyl-CoA:3-methyl-2-oxobutanoate C-acetyltransferase (thioester-hydrolysing, carboxymethyl-forming) | H2O + acetyl-CoA(4-) + 3-methyl-2-oxobutanoate <-> H(+) + CoA + (2S)-2-isopropylmalate(2-) | intracellular | 2.3.3.13, 4.1.3.12 | VFMJ11_0283 | -
acetyl adenylate:CoA acetyltransferase | H(+) + AMP + acetyl-CoA(4-) <-> CoA + acetyl AMP | intracellular | 6.2.1.1 | VFMJ11_2503 | -
ATP:acetate adenylyltransferase | H(+) + acetate + ATP <-> diphosphate(3-) + acetyl AMP | intracellular | 6.2.1.1 | VFMJ11_2503 | -
diphosphate:acetate phosphotransferase | acetyl phosphate(2-) + phosphate <-> diphosphate(3-) + acetate | intracellular | 2.7.2.12 | VFMJ11_0875 or VFMJ11_A0921 | -
ATP:acetate phosphotransferase | acetyl phosphate(2-) + ADP <-> acetate + ATP | intracellular | 2.7.2.1, 2.7.2.15 | VFMJ11_0875 or VFMJ11_A0921 | -
Acetyl phosphate phosphohydrolase | H2O + acetyl phosphate(2-) <-> H(+) + acetate + phosphate | intracellular | 3.6.1.7 | VFMJ11_1595 | -
Acetate:CoA ligase (ADP-forming) | CoA + acetate + ATP <-> acetyl-CoA(4-) + ADP + phosphate | intracellular | 6.2.1.13 | VFMJ11_2503 | -
Acetyl-CoA:carbon-dioxide ligase (ADP-forming) | H(+) + malonyl-CoA(5-) + ADP + phosphate <-> acetyl-CoA(4-) + ATP + bicarbonate | intracellular | 6.4.1.2 | VFMJ11_1820 or VFMJ11_2080 or VFMJ11_2505 or VFMJ11_2506 | -
Succinate:ubiquinone oxidoreductase | succinate(2-) + Ubiquinone <-> Ubiquinol + fumarate(2-) | intracellular | 1.3.5.1 | VFMJ11_0857 or VFMJ11_0858 or VFMJ11_0859 or VFMJ11_0860 or VFMJ11_2456 or VFMJ11_2457 or VFMJ11_2458 or VFMJ11_2459 | -

Genes: VFMJ11_2294, VFMJ11_2374, VFMJ11_2375, VFMJ11_2691, VFMJ11_2692, VFMJ11_2292, VFMJ11_2293, VFMJ11_2413, VFMJ11_2370, VFMJ11_A0541, VFMJ11_0639, VFMJ11_1325, VFMJ11_0861, VFMJ11_0862, VFMJ11_2601, VFMJ11_2420, VFMJ11_1256, VFMJ11_0264, VFMJ11_0283, VFMJ11_0957, VFMJ11_0874, VFMJ11_0875, VFMJ11_A0921, VFMJ11_0967, VFMJ11_1293, VFMJ11_A0148, VFMJ11_1128, VFMJ11_2073, VFMJ11_0550, VFMJ11_0551, VFMJ11_0552, VFMJ11_1654, VFMJ11_2384, VFMJ11_1700, VFMJ11_A0177, VFMJ11_2107, VFMJ11_A0292, VFMJ11_2503, VFMJ11_1820, VFMJ11_2080, VFMJ11_2505, VFMJ11_2506, VFMJ11_1595, VFMJ11_0857, VFMJ11_0858, VFMJ11_0859, VFMJ11_0860, VFMJ11_2456, VFMJ11_2457, VFMJ11_2458, VFMJ11_2459